A KEGG organism pathway
Organism: Propionimicrobium sp. PCR01-08-3 (Prokaryotes > Bacteria > Actinomycetota > Propionimicrobium) (part 4 of 6)
The steps and any description are KEGG's general ones. This genome's genes are matched to them by orthology.

Further reactions:
- Acetaldehyde <=> Acetyl-CoA. Acetaldehyde + CoA + NAD+ <=> Acetyl-CoA + NADH + H+ (R00228, EC 1.2.1.10). Catalysed by acetaldehyde dehydrogenase (acetylating): QQ658_11525; acetaldehyde dehydrogenase / alcohol dehydrogenase: adhE (QQ658_14585).
- Propanal <=> Propanoyl-CoA. Propanal + NAD+ + CoA <=> Propanoyl-CoA + NADH + H+ (R09097, EC 1.2.1.87). Catalysed by propionaldehyde dehydrogenase: QQ658_06750.
- Pyruvate <=> Phosphoenolpyruvate. ATP + Pyruvate + Orthophosphate <=> AMP + Phosphoenolpyruvate + Diphosphate (R00206, EC 2.7.9.1). Catalysed by pyruvate, orthophosphate dikinase: ppdK (QQ658_00225).
- (R)-3-Hydroxybutanoyl-CoA <=> Crotonoyl-CoA. (R)-3-Hydroxybutanoyl-CoA <=> Crotonoyl-CoA + H2O (R03027, EC 4.2.1.55). Catalysed by 3-hydroxybutyryl-CoA dehydratase: QQ658_08415.
- (2S)-Ethylmalonyl-CoA <=> (2R)-Ethylmalonyl-CoA (R09979, EC 5.1.99.1). Catalysed by methylmalonyl-CoA/ethylmalonyl-CoA epimerase: mce.
- 2-Oxoglutarate <=> L-Glutamate. L-Glutamate + NADP+ + H2O <=> 2-Oxoglutarate + Ammonia + NADPH + H+ (R00248, EC 1.4.1.13, 1.4.1.4). Catalysed by glutamate dehydrogenase (NADP+): gdhA (QQ658_14855); glutamate synthase (NADPH) large chain: gltB (QQ658_05820); glutamate synthase (NADPH) small chain: QQ658_05825, QQ658_06710.
- D-Erythrose 4-phosphate + Glycerone phosphate <=> Sedoheptulose 1,7-bisphosphate. Sedoheptulose 1,7-bisphosphate <=> Glycerone phosphate + D-Erythrose 4-phosphate (R01829, EC 4.1.2.13). Catalysed by fructose-bisphosphate aldolase, class I: QQ658_13530; fructose-bisphosphate aldolase, class II: QQ658_02440, fbaA.
- 5'-Methylthioadenosine <=> 5-Methylthio-D-ribose. 5'-Methylthioadenosine + H2O <=> Adenine + 5-Methylthio-D-ribose (R01401, EC 3.2.2.9). Catalysed by adenosylhomocysteine nucleosidase: QQ658_13585.
- 5-Methylthio-D-ribose <=> S-Methyl-5-thio-D-ribose 1-phosphate. ATP + 5-Methylthio-D-ribose <=> ADP + S-Methyl-5-thio-D-ribose 1-phosphate (R04143, EC 2.7.1.100). Catalysed by 5-methylthioribose kinase: mtnK (QQ658_13010).
- 5'-Methylthioadenosine <=> S-Methyl-5-thio-D-ribose 1-phosphate. 5'-Methylthioadenosine + Orthophosphate <=> Adenine + S-Methyl-5-thio-D-ribose 1-phosphate (R01402, EC 2.4.2.28). Catalysed by purine-nucleoside/S-methyl-5'-thioadenosine phosphorylase / adenosine deaminase: QQ658_08885.
- S-Methyl-5-thio-D-ribose 1-phosphate <=> S-Methyl-5-thio-D-ribulose 1-phosphate (R04420, EC 5.3.1.23). Catalysed by methylthioribose-1-phosphate isomerase: mtnA (QQ658_13030).
- 4-Methylthio-2-oxobutanoic acid <=> L-Methionine. 4-Methylthio-2-oxobutanoic acid + L-Glutamate <=> L-Methionine + 2-Oxoglutarate (R07396, EC 2.6.1.57). Catalysed by aromatic-amino-acid transaminase: QQ658_02010.
- Dolichyl phosphate D-mannose + [Protein]-L-serine <=> (Man)1 (Ser/Thr)1. Dolichyl phosphate D-mannose + [Protein]-L-serine <=> Dolichyl phosphate + G13027 (R07620, EC 2.4.1.109). Catalysed by dolichyl-phosphate-mannose-protein mannosyltransferase: QQ658_01200.
- 5-Oxopentanoate <=> Glutarate. 5-Oxopentanoate + NAD+ + H2O <=> Glutarate + NADH + H+ (R02401, EC 1.2.1.20). Catalysed by succinate-semialdehyde dehydrogenase / glutarate-semialdehyde dehydrogenase: QQ658_07615.
- L-Lysine <=> D-Lysine (R00460, EC 5.1.1.10). Catalysed by amino-acid racemase: QQ658_07390.
- D-Glycerate <=> 2-Phospho-D-glycerate. D-Glycerate + ATP <=> 2-Phospho-D-glycerate + ADP (R08572, EC 2.7.1.165). Catalysed by glycerate 2-kinase: QQ658_08970.
- Glycolate + Oxygen <=> Glyoxylate + Hydrogen peroxide (R00475, EC 1.1.3.15). Catalysed by glycolate dehydrogenase FAD-linked subunit: QQ658_13330.
- Malonyl-[acp] methyl ester <=> 3-Ketoglutaryl-[acp] methyl ester. Malonyl-[acp] methyl ester + Malonyl-[acyl-carrier protein] <=> 3-Ketoglutaryl-[acp] methyl ester + CO2 + Acyl-carrier protein (R10115, EC 2.3.1.179). Catalysed by 3-oxoacyl-[acyl-carrier-protein] synthase II: QQ658_04960, QQ658_05180, QQ658_12155.
- 3-Ketoglutaryl-[acp] methyl ester <=> 3-Hydroxyglutaryl-[acp] methyl ester. 3-Ketoglutaryl-[acp] methyl ester + NADPH + H+ <=> 3-Hydroxyglutaryl-[acp] methyl ester + NADP+ (R10116, EC 1.1.1.100). Catalysed by 3-oxoacyl-[acyl-carrier protein] reductase: QQ658_05330, QQ658_06730, QQ658_07610, QQ658_08655.
- Glutaryl-[acp] methyl ester <=> 3-Ketopimeloyl-[acp] methyl ester. Glutaryl-[acp] methyl ester + Malonyl-[acyl-carrier protein] <=> 3-Ketopimeloyl-[acp] methyl ester + CO2 + Acyl-carrier protein (R10119, EC 2.3.1.179). Catalysed by 3-oxoacyl-[acyl-carrier-protein] synthase II: QQ658_04960, QQ658_05180, QQ658_12155.
- 3-Ketopimeloyl-[acp] methyl ester <=> 3-Hydroxypimeloyl-[acp] methyl ester. 3-Ketopimeloyl-[acp] methyl ester + NADPH + H+ <=> 3-Hydroxypimeloyl-[acp] methyl ester + NADP+ (R10120, EC 1.1.1.100). Catalysed by 3-oxoacyl-[acyl-carrier protein] reductase: QQ658_05330, QQ658_06730, QQ658_07610, QQ658_08655.
- D-Ribulose 1-phosphate <=> Glycerone phosphate. D-Ribulose 1-phosphate <=> Glycerone phosphate + Glycolaldehyde (R12696, EC 4.1.2.17). Catalysed by L-fuculose-phosphate aldolase: QQ658_01690, QQ658_13055.
- Riboflavin <=> FMN. ATP + Riboflavin <=> ADP + FMN (R00549, EC 2.7.1.26). Catalysed by riboflavin kinase / FMN adenylyltransferase: QQ658_08485.
- FMN <=> FAD. ATP + FMN <=> Diphosphate + FAD (R00161, EC 2.7.7.2). Catalysed by riboflavin kinase / FMN adenylyltransferase: QQ658_08485.
- 2-Methoxy-6-all-trans-polyprenyl-1,4-benzoquinol <=> 5-Methoxy-2-methyl-3-(all-trans-polyprenyl)benzene-1,4-diol. S-Adenosyl-L-methionine + 2-Methoxy-6-all-trans-polyprenyl-1,4-benzoquinol <=> S-Adenosyl-L-homocysteine + 5-Methoxy-2-methyl-3-(all-trans-polyprenyl)benzene-1,4-diol (R09737, EC 2.1.1.201). Catalysed by demethylmenaquinone methyltransferase / 2-methoxy-6-polyprenyl-1,4-benzoquinol methylase: QQ658_01765.
- UDP-glucose <=> UDP-glucuronate. UDP-glucose + H2O + 2 NAD+ <=> UDP-glucuronate + 2 NADH + 2 H+ (R00286, EC 1.1.1.22). Catalysed by UDPglucose 6-dehydrogenase: QQ658_01080.
- Xylitol <=> D-Xylulose. Xylitol + NAD+ <=> D-Xylulose + NADH + H+ (R01896, EC 1.1.1.14). Catalysed by L-iditol 2-dehydrogenase: QQ658_03655, QQ658_07595, QQ658_12360.
- D-Xylulose <=> D-Xylulose 5-phosphate. ATP + D-Xylulose <=> ADP + D-Xylulose 5-phosphate (R01639, EC 2.7.1.17). Catalysed by xylulokinase: QQ658_01415, QQ658_03050, QQ658_03095.
- trans-Cinnamate <=> cis-3-(3-Carboxyethenyl)-3,5-cyclohexadiene-1,2-diol. trans-Cinnamate + Oxygen + NADH + H+ <=> cis-3-(3-Carboxyethenyl)-3,5-cyclohexadiene-1,2-diol + NAD+ (R06783, EC 1.14.12.19). Catalysed by 3-phenylpropionate/trans-cinnamate dioxygenase ferredoxin component: QQ658_08700.
- (3S)-3-Hydroxyadipyl-CoA <=> 3-Oxoadipyl-CoA. (3S)-3-Hydroxyadipyl-CoA + NAD+ <=> 3-Oxoadipyl-CoA + NADH + H+ (R06941, EC 1.1.1.157). Catalysed by 3-hydroxybutyryl-CoA dehydrogenase: QQ658_05265.
- Coproporphyrin III <=> Fe-coproporphyrin III. Fe-coproporphyrin III + 2 H+ <=> Coproporphyrin III + Fe2+ (R11329, EC 4.99.1.9). Catalysed by protoporphyrin/coproporphyrin ferrochelatase: QQ658_08810.
- (Z)-But-2-ene-1,2,3-tricarboxylate <=> (2S,3R)-3-Hydroxybutane-1,2,3-tricarboxylate. (2S,3R)-3-Hydroxybutane-1,2,3-tricarboxylate <=> (Z)-But-2-ene-1,2,3-tricarboxylate + H2O (R04425, EC 4.2.1.99). Catalysed by aconitate hydratase A / 2-methylisocitrate dehydratase: acnA.
- L-Leucine <=> 4-Methyl-2-oxopentanoate. L-Leucine + 2-Oxoglutarate <=> 4-Methyl-2-oxopentanoate + L-Glutamate (R01090, EC 2.6.1.42). Catalysed by branched-chain amino acid aminotransferase: QQ658_04525, QQ658_13440.
- 4-Methyl-2-oxopentanoate + Thiamin diphosphate <=> 3-Methyl-1-hydroxybutyl-ThPP + CO2 (R07601, EC 1.2.4.4). Catalysed by 2-oxoisovalerate dehydrogenase E1 component subunit alpha: QQ658_14505; 2-oxoisovalerate dehydrogenase E1 component subunit beta: QQ658_14510; 2-oxoisovalerate dehydrogenase E1 component: QQ658_07605.
- 3-Methyl-1-hydroxybutyl-ThPP + Enzyme N6-(lipoyl)lysine <=> [Dihydrolipoyllysine-residue (2-methylpropanoyl)transferase] S-(3-methylbutanoyl)dihydrolipoyllysine + Thiamin diphosphate (R07602, EC 1.2.4.4). Catalysed by 2-oxoisovalerate dehydrogenase E1 component subunit alpha: QQ658_14505; 2-oxoisovalerate dehydrogenase E1 component subunit beta: QQ658_14510; 2-oxoisovalerate dehydrogenase E1 component: QQ658_07605.
- [Dihydrolipoyllysine-residue (2-methylpropanoyl)transferase] S-(3-methylbutanoyl)dihydrolipoyllysine <=> 3-Methylbutanoyl-CoA + Enzyme N6-(dihydrolipoyl)lysine. 3-Methylbutanoyl-CoA + Enzyme N6-(dihydrolipoyl)lysine <=> CoA + [Dihydrolipoyllysine-residue (2-methylpropanoyl)transferase] S-(3-methylbutanoyl)dihydrolipoyllysine (R04097, EC 2.3.1.168). Catalysed by 2-oxoisovalerate dehydrogenase E2 component (dihydrolipoyl transacylase): QQ658_14520.
- Pyruvate <=> L-Alanine. L-Alanine + 2-Oxoglutarate <=> Pyruvate + L-Glutamate (R00258, EC 2.6.1.2). Catalysed by alanine-synthesizing transaminase: QQ658_08085.
- Anthraniloyl-CoA <=> 2-Methylquinolin-4-ol. Anthraniloyl-CoA + 2 Malonyl-CoA <=> 2-Methylquinolin-4-ol + 3 CO2 + 3 CoA (R12049, EC 2.3.1.-). Catalysed by acyl carrier protein: QQ658_04965.
- Indoleglycerol phosphate <=> Indole. Indoleglycerol phosphate <=> Indole + D-Glyceraldehyde 3-phosphate (R02340, EC 4.2.1.20). Catalysed by tryptophan synthase alpha chain: trpA; tryptophan synthase beta chain: trpB; tryptophan synthase beta chain: QQ658_02670.
- Nitrite <=> Nitric oxide. Nitric oxide + H2O + Ferricytochrome c <=> Nitrite + Ferrocytochrome c + H+ (R00783, EC 1.7.2.1). Catalysed by nitrite reductase (NO-forming): QQ658_00990.
- Nitrite <=> Nitric oxide. Nitric oxide + H2O + Oxidized azurin <=> Nitrite + Reduced azurin + H+ (R00785, EC 1.7.2.1). Catalysed by nitrite reductase (NO-forming): QQ658_00990.
- Nitric oxide <=> Nitrous oxide. 2 Nitric oxide + 2 Ferrocytochrome c + 2 H+ <=> Nitrous oxide + 2 Ferricytochrome c + H2O (R00294, EC 1.7.2.5). Catalysed by nitric oxide reductase subunit B: QQ658_05050.
- Acetate <=> Acetyl-CoA. ATP + Acetate + CoA <=> AMP + Diphosphate + Acetyl-CoA (R00235, EC 6.2.1.1). Catalysed by acetyl-CoA synthetase: acs (QQ658_07955).
- L-Gulonate <=> L-Gulono-1,4-lactone. L-Gulono-1,4-lactone + H2O <=> L-Gulonate (R02933, EC 3.1.1.17). Catalysed by gluconolactonase: QQ658_01060, QQ658_06140.
- 5,10-Methylenetetrahydrofolate <=> 5-Methyltetrahydrofolate. 5-Methyltetrahydrofolate + NAD+ <=> 5,10-Methylenetetrahydrofolate + NADH + H+ (R07168, EC 1.5.1.54). Catalysed by methylenetetrahydrofolate reductase (NADH): QQ658_09015.
- 2-Oxo-3-hydroxy-4-phosphobutanoate <=> O-Phospho-4-hydroxy-L-threonine. O-Phospho-4-hydroxy-L-threonine + 2-Oxoglutarate <=> 2-Oxo-3-hydroxy-4-phosphobutanoate + L-Glutamate (R05085, EC 2.6.1.52). Catalysed by phosphoserine aminotransferase: serC.
- Pyridoxine phosphate <=> Pyridoxal phosphate. Pyridoxine phosphate + Oxygen <=> Hydrogen peroxide + Pyridoxal phosphate (R00278, EC 1.4.3.5). Catalysed by pyridoxamine 5'-phosphate oxidase: pdxH (QQ658_10390).
- Thiamin monophosphate <=> Thiamine. Thiamin monophosphate + H2O <=> Thiamine + Orthophosphate (R02135, EC 3.1.3.100). Catalysed by ribosome biogenesis GTPase / thiamine phosphate phosphatase: rsgA (QQ658_05475).
- 2-trans,6-trans-Farnesal <=> Farnesoic acid. 2-trans,6-trans-Farnesal + NAD+ + H2O <=> Farnesoic acid + NADH + H+ (R08146, EC 1.2.1.3). Catalysed by aldehyde dehydrogenase (NAD+): QQ658_09815.
- Dethiobiotin <=> Biotin. Dethiobiotin + Sulfur donor + 2 S-Adenosyl-L-methionine + 2 e- + 2 H+ <=> Biotin + 2 L-Methionine + 2 5'-Deoxyadenosine (R01078, EC 2.8.1.6). Catalysed by biotin synthase: bioB (QQ658_07905).
- L-Threonine <=> 2-Oxobutanoate. L-Threonine <=> 2-Oxobutanoate + Ammonia (R00996, EC 4.3.1.19). Catalysed by threonine dehydratase: ilvA (QQ658_02730).
- (Gal)1 (GlcNAc)2 (S)1 <=> (Gal)1 (GlcNAc)1 (S)1. G13074 + H2O <=> G01391 + N-Acetyl-D-glucosamine (R07809, EC 3.2.1.52). Catalysed by hexosaminidase: QQ658_12900.
- (Gal)1 (GlcNAc)2 (S)2 <=> (Gal)1 (GlcNAc)1 (S)1. G13073 + H2O <=> G01391 + N-Acetyl-D-glucosamine 6-sulfate (R07810, EC 3.2.1.52). Catalysed by hexosaminidase: QQ658_12900.
- S-Adenosyl-L-homocysteine <=> S-Ribosyl-L-homocysteine. S-Adenosyl-L-homocysteine + H2O <=> S-Ribosyl-L-homocysteine + Adenine (R00194, EC 3.2.2.9). Catalysed by adenosylhomocysteine nucleosidase: QQ658_13585.
- Ammonia <=> L-Glutamine. ATP + L-Glutamate + Ammonia <=> ADP + Orthophosphate + L-Glutamine (R00253, EC 6.3.1.2). Catalysed by glutamine synthetase: glnA (QQ658_09340), glnA (QQ658_09485).
- Very-long-chain acyl-CoA <=> Very-long-chain alpha-carboxyacyl-CoA. ATP + Very-long-chain acyl-CoA + HCO3- <=> ADP + Orthophosphate + Very-long-chain alpha-carboxyacyl-CoA (R13256, EC 6.4.1.-). Catalysed by acetyl-CoA/propionyl-CoA/long-chain acyl-CoA carboxylase, biotin carboxylase, biotin carboxyl carrier protein: QQ658_02775; propionyl-CoA/long-chain acyl-CoA carboxylase carboxyl transferase subunit: QQ658_02800.
- (2R)-3-Sulfolactate <=> 3-Sulfopyruvate. (2R)-3-Sulfolactate + NAD+ <=> 3-Sulfopyruvate + NADH + H+ (R07136, EC 1.1.1.37). Catalysed by malate dehydrogenase: QQ658_02645.
- L-Aspartate <=> beta-Alanine. L-Aspartate <=> beta-Alanine + CO2 (R00489, EC 4.1.1.15). Catalysed by glutamate decarboxylase: QQ658_02650.
- Propanoyl-CoA <=> Propenoyl-CoA. Electron-transferring flavoprotein + Propanoyl-CoA <=> Reduced electron-transferring flavoprotein + Propenoyl-CoA (R04432, EC 1.3.8.1). Catalysed by butyryl-CoA dehydrogenase: QQ658_08410.
- 3-Oxopropanoate <=> Acetyl-CoA. 3-Oxopropanoate + CoA + NAD+ <=> Acetyl-CoA + CO2 + NADH + H+ (R00705, EC 1.2.1.18, 1.2.1.27). Catalysed by malonate-semialdehyde dehydrogenase (acetylating) / methylmalonate-semialdehyde dehydrogenase: QQ658_10025.
- 3-Oxopropanoate <=> Acetyl-CoA. 3-Oxopropanoate + CoA + NADP+ <=> Acetyl-CoA + CO2 + NADPH + H+ (R00706, EC 1.2.1.18). Catalysed by malonate-semialdehyde dehydrogenase (acetylating) / methylmalonate-semialdehyde dehydrogenase: QQ658_10025.
- O-Phospho-L-homoserine <=> L-Threonine. O-Phospho-L-homoserine + H2O <=> L-Threonine + Orthophosphate (R01466, EC 4.2.3.1). Catalysed by threonine synthase: thrC (QQ658_03865).
- L-Ribulose 5-phosphate <=> D-Xylulose 5-phosphate (R05850, EC 5.1.3.4). Catalysed by L-ribulose-5-phosphate 4-epimerase: QQ658_12930.
- D-Galacturonate <=> D-Tagaturonate (R01983, EC 5.3.1.12). Catalysed by glucuronate isomerase: uxaC.
- Adenylated molybdopterin <=> Molybdoenzyme molybdenum cofactor. Adenylated molybdopterin + Molybdate <=> Molybdoenzyme molybdenum cofactor + AMP + H2O (R09735, EC 2.10.1.1). Catalysed by molybdopterin molybdotransferase: QQ658_00545.
- L-Serine <=> Pyruvate. L-Serine <=> Pyruvate + Ammonia (R00220, EC 4.3.1.17, 4.3.1.19). Catalysed by L-serine dehydratase: QQ658_08200; threonine dehydratase: ilvA.
- 3-Aminopropanal <=> beta-Alanine. 3-Aminopropanal + NAD+ + H2O <=> beta-Alanine + NADH + H+ (R00904, EC 1.2.1.3). Catalysed by aldehyde dehydrogenase (NAD+): QQ658_09815.
- Decaprenol phosphate + UDP-N-acetyl-D-glucosamine <=> GlcNAc-pyrophosphoryldecaprenol. UDP-N-acetyl-D-glucosamine + Decaprenol phosphate <=> UMP + GlcNAc-pyrophosphoryldecaprenol (R12075, EC 2.7.8.35). Catalysed by UDP-GlcNAc:undecaprenyl-phosphate/decaprenyl-phosphate GlcNAc-1-phosphate transferase: QQ658_05565.
- GlcNAc-pyrophosphoryldecaprenol + dTDP-L-rhamnose <=> Rhamnosyl-N-acetyl-glucosaminyl-decaprenyl diphosphate. dTDP-L-rhamnose + GlcNAc-pyrophosphoryldecaprenol <=> dTDP + Rhamnosyl-N-acetyl-glucosaminyl-decaprenyl diphosphate (R12077, EC 2.4.1.289). Catalysed by N-acetylglucosaminyl-diphospho-decaprenol L-rhamnosyltransferase: QQ658_14255.
- 2-Oxo-2,3-dihydrofuran-5-acetate <=> 3-Oxoadipate. 2-Oxo-2,3-dihydrofuran-5-acetate + H2O <=> 3-Oxoadipate (R02991, EC 3.1.1.24). Catalysed by 3-oxoadipate enol-lactonase: QQ658_05765.
- 1-Acyl-sn-glycerol 3-phosphate <=> Phosphatidate. Phosphatidate + CoA <=> 1-Acyl-sn-glycerol 3-phosphate + Acyl-CoA (R02241, EC 2.3.1.51). Catalysed by 1-acyl-sn-glycerol-3-phosphate acyltransferase: QQ658_09070, QQ658_09075.
- 2,5-Dioxopentanoate <=> 2-Oxoglutarate. 2,5-Dioxopentanoate + NADP+ + H2O <=> 2-Oxoglutarate + NADPH + H+ (R00264, EC 1.2.1.3). Catalysed by aldehyde dehydrogenase (NAD+): QQ658_09815.
- (S)-1-Pyrroline-5-carboxylate <=> L-Proline. L-Proline + NAD+ <=> (S)-1-Pyrroline-5-carboxylate + NADH + H+ (R01248, EC 1.5.1.2). Catalysed by pyrroline-5-carboxylate reductase: QQ658_09185, proC.
- 1,6-Anhydro-N-acetyl-beta-muramate <=> N-Acetylmuramic acid 6-phosphate. ATP + 1,6-Anhydro-N-acetyl-beta-muramate + H2O <=> ADP + N-Acetylmuramic acid 6-phosphate (R12755, EC 2.7.1.170). Catalysed by anhydro-N-acetylmuramic acid kinase: QQ658_13230.
- Prephenate <=> L-Arogenate. Oxaloacetate + L-Arogenate <=> L-Aspartate + Prephenate (R01731, EC 2.6.1.57). Catalysed by aromatic-amino-acid transaminase: QQ658_02010.
- Phosphatidate <=> CDP-diacylglycerol. CTP + Phosphatidate <=> Diphosphate + CDP-diacylglycerol (R01799, EC 2.7.7.41). Catalysed by phosphatidate cytidylyltransferase: QQ658_08570.
- Fe-coproporphyrin III <=> Heme. Fe-coproporphyrin III + 2 S-Adenosyl-L-methionine <=> Heme + 2 CO2 + 2 5'-Deoxyadenosine + 2 L-Methionine (R12002, EC 1.3.98.6). Catalysed by AdoMet-dependent heme synthase: QQ658_08815.
- L-Ornithine <=> D-Ornithine (R00672, EC 5.1.1.10, 5.1.1.12). Catalysed by ornithine racemase: QQ658_14565; amino-acid racemase: QQ658_07390.
- L-Arogenate <=> L-Phenylalanine. L-Arogenate <=> L-Phenylalanine + H2O + CO2 (R00691, EC 4.2.1.51). Catalysed by prephenate dehydratase: pheA.
- Nitrite <=> Ammonia. Ammonia + 2 H2O + 6 Ferricytochrome c <=> Nitrite + 6 Ferrocytochrome c + 6 H+ (R05712, EC 1.7.2.2). Catalysed by nitrite reductase (cytochrome c-552): QQ658_01005; cytochrome c nitrite reductase small subunit: nrfH (QQ658_01000).
- Hexadecanoic acid <=> Palmitoyl-CoA. ATP + Hexadecanoic acid + CoA <=> AMP + Palmitoyl-CoA + Diphosphate (R01280, EC 6.2.1.3). Catalysed by long-chain-fatty-acid---CoA ligase: QQ658_03675, QQ658_13380, QQ658_15020.
- Ubiquinone + NADH + H+ => Ubiquinol + NAD+. Ubiquinone + NADH + H+ + 4 H+ <=> Ubiquinol + NAD+ + 4 H+ (R11945, EC 7.1.1.2). Catalysed by NADH-quinone oxidoreductase subunit A: QQ658_01805; NADH-quinone oxidoreductase subunit B: QQ658_01810; NADH-quinone oxidoreductase subunit C: QQ658_01815; NADH-quinone oxidoreductase subunit D: QQ658_01820; NADH-quinone oxidoreductase subunit E: nuoE (QQ658_01825); NADH-quinone oxidoreductase subunit F: nuoF (QQ658_01830); NADH-quinone oxidoreductase subunit G: QQ658_01835; NADH-quinone oxidoreductase subunit H: nuoH (QQ658_01840); NADH-quinone oxidoreductase subunit I: nuoI (QQ658_01845); NADH-quinone oxidoreductase subunit J: QQ658_01850; NADH-quinone oxidoreductase subunit K: nuoK (QQ658_01855); NADH-quinone oxidoreductase subunit L: nuoL (QQ658_01860); NADH-quinone oxidoreductase subunit M: QQ658_01865; NADH-quinone oxidoreductase subunit N: nuoN (QQ658_01870).
- D-Ribose 5-phosphate <=> 5-Phospho-alpha-D-ribose 1-diphosphate. ATP + D-Ribose 5-phosphate <=> AMP + 5-Phospho-alpha-D-ribose 1-diphosphate (R01049, EC 2.7.6.1). Catalysed by ribose-phosphate pyrophosphokinase: QQ658_01285, QQ658_13385.
- 2-Oxoadipate <=> Glutaryl-CoA. 2-Oxoadipate + CoA + NAD+ <=> Glutaryl-CoA + CO2 + NADH + H+ (R01933, EC 1.2.1.-). Catalysed by dihydrolipoyl dehydrogenase: lpdA, QQ658_12485.
- Malonyl-[acyl-carrier protein] + Hexadecanoyl-[acp] <=> 3-Oxostearoyl-[acp]. Hexadecanoyl-[acp] + Malonyl-[acyl-carrier protein] <=> 3-Oxostearoyl-[acp] + Acyl-carrier protein + CO2 (R07762, EC 2.3.1.179). Catalysed by 3-oxoacyl-[acyl-carrier-protein] synthase II: QQ658_04960, QQ658_05180, QQ658_12155.
- 3-Oxostearoyl-[acp] <=> (3R)-3-Hydroxyoctadecanoyl-[acyl-carrier protein]. 3-Oxostearoyl-[acp] + NADPH + H+ <=> (3R)-3-Hydroxyoctadecanoyl-[acyl-carrier protein] + NADP+ (R07763, EC 1.1.1.100). Catalysed by 3-oxoacyl-[acyl-carrier protein] reductase: QQ658_05330, QQ658_06730, QQ658_07610, QQ658_08655.
- Octanoic acid <=> [Lipoyl-carrier protein E2]-N6-octanoyl-L-lysine. ATP + Octanoic acid + Lipoyl-carrier protein E2 <=> [Lipoyl-carrier protein E2]-N6-octanoyl-L-lysine + AMP + Diphosphate (R12429, EC 6.3.1.20). Catalysed by lipoate---protein ligase: QQ658_05625.
- Retinol <=> Retinal. Retinol + NAD+ <=> Retinal + NADH + H+ (R02124, EC 1.1.1.1). Catalysed by alcohol dehydrogenase, propanol-preferring: adhP (QQ658_11485).
- CoA <=> Acyl-carrier protein. CoA + Apo-[acyl-carrier protein] <=> Adenosine 3',5'-bisphosphate + Acyl-carrier protein (R01625, EC 2.7.8.7). Catalysed by holo-[acyl-carrier protein] synthase: QQ658_02470.
- Acetyl-CoA <=> Malonyl-CoA. Malonyl-CoA + Pyruvate <=> Acetyl-CoA + Oxaloacetate (R00353, EC 2.1.3.1). Catalysed by methylmalonyl-CoA carboxyltransferase 5S subunit: QQ658_12420; methylmalonyl-CoA carboxyltransferase 12S subunit: QQ658_12410, QQ658_12415; methylmalonyl-CoA carboxyltransferase 1.3S subunit: QQ658_12405.
- Acetoacetyl-CoA <=> (S)-3-Hydroxybutanoyl-CoA. (S)-3-Hydroxybutanoyl-CoA + NADP+ <=> Acetoacetyl-CoA + NADPH + H+ (R01976, EC 1.1.1.157). Catalysed by 3-hydroxybutyryl-CoA dehydrogenase: QQ658_05265.
- Propanoyl-CoA <=> Propanoyl phosphate. Propanoyl-CoA + Orthophosphate <=> Propanoyl phosphate + CoA (R00921, EC 2.3.1.8). Catalysed by phosphate acetyltransferase: pta; putative phosphotransacetylase: pduL.
- Propanoyl-CoA <=> (S)-Methylmalonyl-CoA. (S)-Methylmalonyl-CoA + Pyruvate <=> Propanoyl-CoA + Oxaloacetate (R00930, EC 2.1.3.1). Catalysed by methylmalonyl-CoA carboxyltransferase 5S subunit: QQ658_12420.
- Propanoyl-CoA <=> Enzyme N6-(S-propyldihydrolipoyl)lysine. Propanoyl-CoA + Enzyme N6-(dihydrolipoyl)lysine <=> CoA + Enzyme N6-(S-propyldihydrolipoyl)lysine (R10998, EC 2.3.1.168). Catalysed by 2-oxoisovalerate dehydrogenase E2 component (dihydrolipoyl transacylase): QQ658_14520.
- L-Glutamate <=> L-Glutamine. L-Glutamine + H2O <=> L-Glutamate + Ammonia (R00256, EC 3.5.1.2, 6.3.5.5). Catalysed by carbamoyl-phosphate synthase large subunit: carB; carbamoyl-phosphate synthase small subunit: carA; phosphoribosylformylglycinamidine synthase subunit PurQ / glutaminase: purQ.
- L-Glutamate <=> D-Glutamate (R00260, EC 5.1.1.3). Catalysed by glutamate racemase: murI (QQ658_02985).
- 2-Oxoglutarate <=> L-Glutamate. 2 L-Glutamate + NADP+ <=> L-Glutamine + 2-Oxoglutarate + NADPH + H+ (R00114, EC 1.4.1.13). Catalysed by glutamate synthase (NADPH) large chain: gltB; glutamate synthase (NADPH) small chain: QQ658_05825, QQ658_06710.
- L-Glutamate <=> (S)-1-Pyrroline-5-carboxylate. (S)-1-Pyrroline-5-carboxylate + NAD+ + 2 H2O <=> L-Glutamate + NADH + H+ (R00707, EC 1.2.1.88). Catalysed by RHH-type transcriptional regulator, proline utilization regulon repressor / proline dehydrogenase / delta 1-pyrroline-5-carboxylate dehydrogenase: QQ658_13150.
- 2-Oxoglutarate <=> L-Glutamate. L-Glutamate + NAD+ + H2O <=> 2-Oxoglutarate + Ammonia + NADH + H+ (R00243, EC 1.4.1.2). Catalysed by glutamate dehydrogenase: QQ658_05315.
- 2-Hydroxy-3-oxopropanoate <=> 2-Dehydro-3-deoxy-D-glucarate. 2-Hydroxy-3-oxopropanoate + Pyruvate <=> 2-Dehydro-3-deoxy-D-glucarate (R03277, EC 4.1.2.20). Catalysed by 2-dehydro-3-deoxyglucarate aldolase: QQ658_12265.
- L-erythro-4-Hydroxyglutamate <=> L-1-Pyrroline-3-hydroxy-5-carboxylate. L-1-Pyrroline-3-hydroxy-5-carboxylate + NAD+ + 2 H2O <=> L-erythro-4-Hydroxyglutamate + NADH + H+ (R04444, EC 1.2.1.88). Catalysed by RHH-type transcriptional regulator, proline utilization regulon repressor / proline dehydrogenase / delta 1-pyrroline-5-carboxylate dehydrogenase: QQ658_13150.
- L-erythro-4-Hydroxyglutamate <=> L-1-Pyrroline-3-hydroxy-5-carboxylate. L-1-Pyrroline-3-hydroxy-5-carboxylate + NADP+ + 2 H2O <=> L-erythro-4-Hydroxyglutamate + NADPH + H+ (R04445, EC 1.2.1.88). Catalysed by RHH-type transcriptional regulator, proline utilization regulon repressor / proline dehydrogenase / delta 1-pyrroline-5-carboxylate dehydrogenase: QQ658_13150.
- L-erythro-4-Hydroxyglutamate <=> L-4-Hydroxyglutamate semialdehyde. L-erythro-4-Hydroxyglutamate + NADH + H+ <=> L-4-Hydroxyglutamate semialdehyde + NAD+ + H2O (R05051, EC 1.2.1.88). Catalysed by RHH-type transcriptional regulator, proline utilization regulon repressor / proline dehydrogenase / delta 1-pyrroline-5-carboxylate dehydrogenase: QQ658_13150.
- Glyoxylate <=> Glycolate. Glycolate + Acceptor <=> Glyoxylate + Reduced acceptor (R00476, EC 1.1.99.14). Catalysed by glycolate dehydrogenase FAD-linked subunit: QQ658_13330.
- Pyridoxine <=> Pyridoxine phosphate. ATP + Pyridoxine <=> ADP + Pyridoxine phosphate (R01909, EC 2.7.1.35). Catalysed by pyridoxine kinase: pdxY (QQ658_07285), QQ658_11230.
- Glycine <=> L-Threonine. L-Threonine <=> Glycine + Acetaldehyde (R00751, EC 4.1.2.48). Catalysed by threonine aldolase: QQ658_09050.
- Acetate <=> Acetyl adenylate. ATP + Acetate <=> Diphosphate + Acetyl adenylate (R00316, EC 6.2.1.1). Catalysed by acetyl-CoA synthetase: acs.
- Acetyl adenylate <=> Acetyl-CoA. Acetyl adenylate + CoA <=> AMP + Acetyl-CoA (R00236, EC 6.2.1.1). Catalysed by acetyl-CoA synthetase: acs.
- Acetaldehyde <=> Acetate. Acetaldehyde + NAD+ + H2O <=> Acetate + NADH + H+ (R00710, EC 1.2.1.3). Catalysed by aldehyde dehydrogenase (NAD+): QQ658_09815.
- (S)-Lactate <=> Lactoyl-CoA. Lactoyl-CoA + Propanoate <=> (S)-Lactate + Propanoyl-CoA (R01449, EC 2.8.3.1). Catalysed by propionate CoA-transferase: QQ658_08420.
- (S)-Lactate <=> (R)-Lactate (R01450, EC 5.1.2.1). Catalysed by lactate racemase: larA (QQ658_01185).
- Acetyl phosphate <=> Acetate. Acetyl phosphate + H2O <=> Acetate + Orthophosphate (R00317, EC 3.6.1.7). Catalysed by acylphosphatase: QQ658_14125.
- Pyruvate <=> (R)-Lactate. (R)-Lactate + Acceptor <=> Pyruvate + Reduced acceptor (R00297, EC 1.1.99.6). Catalysed by D-lactate dehydrogenase: QQ658_02990.
- Pyruvate <=> (S)-Lactate. (S)-Lactate + NAD+ <=> Pyruvate + NADH + H+ (R00703, EC 1.1.1.27). Catalysed by L-lactate dehydrogenase: QQ658_13305, QQ658_14460.
- Pyruvate <=> L-Cysteine. L-Cysteine + H2O <=> Hydrogen sulfide + Pyruvate + Ammonia (R00782, EC 4.4.1.13). Catalysed by cysteine-S-conjugate beta-lyase: QQ658_12560.
- L-Cystine <=> Thiocysteine. L-Cystine + H2O <=> Pyruvate + Ammonia + Thiocysteine (R02408, EC 4.4.1.13). Catalysed by cysteine-S-conjugate beta-lyase: QQ658_12560.
- D-Alanine <=> D-Alanyl-D-alanine. ATP + 2 D-Alanine <=> ADP + Orthophosphate + D-Alanyl-D-alanine (R01150, EC 6.3.2.4). Catalysed by D-alanine-D-alanine ligase: QQ658_04580.
- Pyruvate <=> Mercaptopyruvate. Mercaptopyruvate + Thioredoxin <=> Hydrogen sulfide + Pyruvate + Thioredoxin disulfide (R03105, EC 2.8.1.2). Catalysed by thiosulfate/3-mercaptopyruvate sulfurtransferase: QQ658_11235.
- L-Cysteine <=> D-Cysteine (R00903, EC 5.1.1.10). Catalysed by amino-acid racemase: QQ658_07390.
- Pyruvate <=> Acetate. Pyruvate + Ubiquinone + H2O <=> Acetate + Ubiquinol + CO2 (R03145, EC 1.2.5.1). Catalysed by pyruvate dehydrogenase (quinone): poxB (QQ658_12940).
- L-Cysteine + [Enzyme]-cysteine <=> [Enzyme]-S-sulfanylcysteine. [Enzyme]-cysteine + L-Cysteine <=> [Enzyme]-S-sulfanylcysteine + L-Alanine (R07460, EC 2.8.1.7). Catalysed by cysteine desulfurase: QQ658_05695.
- 3-Sulfino-L-alanine <=> Hypotaurine. 3-Sulfino-L-alanine <=> Hypotaurine + CO2 (R02466, EC 4.1.1.15). Catalysed by glutamate decarboxylase: QQ658_02650.
- Taurine <=> L-Cysteate. L-Cysteate <=> Taurine + CO2 (R01682, EC 4.1.1.15). Catalysed by glutamate decarboxylase: QQ658_02650.
- Oxaloacetate <=> Phosphoenolpyruvate. Diphosphate + Oxaloacetate <=> Orthophosphate + Phosphoenolpyruvate + CO2 (R00346, EC 4.1.1.38). Catalysed by phosphoenolpyruvate carboxykinase (diphosphate): QQ658_12290.
- Phosphoenolpyruvate <=> Pyruvate. Nucleoside triphosphate + Pyruvate <=> NDP + Phosphoenolpyruvate (R02320, EC 2.7.1.40). Catalysed by pyruvate kinase: pyk.
- Oxaloacetate <=> Pyruvate. Oxaloacetate + 2 Sodium cation <=> Pyruvate + CO2 + 2 Sodium cation (R12212, EC 7.2.4.2). Catalysed by carboxybiotin decarboxylase: QQ658_07045.
- 2-Oxoglutarate <=> Succinyl-CoA. 2-Oxoglutarate + CoA + NAD+ <=> Succinyl-CoA + CO2 + NADH + H+ (R08549, EC 1.2.1.105). Catalysed by dihydrolipoyl dehydrogenase: lpdA, QQ658_12485; multifunctional 2-oxoglutarate metabolism enzyme: QQ658_05510.
- D-Glutamate <=> D-Glutamine. D-Glutamine + H2O <=> D-Glutamate + Ammonia (R01579, EC 3.5.1.2). Catalysed by phosphoribosylformylglycinamidine synthase subunit PurQ / glutaminase: purQ.
- L-Glutamine <=> D-Glutamine (R00579, EC 5.1.1.10). Catalysed by amino-acid racemase: QQ658_07390.
- 2-Methylpropanoyl-CoA <=> 2-Methylprop-2-enoyl-CoA. 2-Methylpropanoyl-CoA + Acceptor <=> 2-Methylprop-2-enoyl-CoA + Reduced acceptor (R02661, EC 1.3.8.1). Catalysed by butyryl-CoA dehydrogenase: QQ658_08410.
- (S)-3-Hydroxyisobutyrate <=> (S)-Methylmalonate semialdehyde. (S)-3-Hydroxyisobutyrate + NAD+ <=> (S)-Methylmalonate semialdehyde + NADH + H+ (R05066, EC 1.1.1.31). Catalysed by 3-hydroxyisobutyrate dehydrogenase: QQ658_14615.
- (S)-Methylmalonate semialdehyde <=> Propanoyl-CoA. (S)-Methylmalonate semialdehyde + CoA + NAD+ <=> Propanoyl-CoA + CO2 + NADH + H+ (R00935, EC 1.2.1.27). Catalysed by malonate-semialdehyde dehydrogenase (acetylating) / methylmalonate-semialdehyde dehydrogenase: QQ658_10025.
- (S)-Methylmalonate semialdehyde <=> Methylmalonate. (S)-Methylmalonate semialdehyde + NAD+ + H2O <=> Methylmalonate + NADH + H+ (R03869, EC 1.2.1.3). Catalysed by aldehyde dehydrogenase (NAD+): QQ658_09815.
- 2-Methylpropanoyl-CoA <=> [Dihydrolipoyllysine-residue (2-methylpropanoyl)transferase] S-(2-methylpropanoyl)dihydrolipoyllysine. 2-Methylpropanoyl-CoA + Enzyme N6-(dihydrolipoyl)lysine <=> CoA + [Dihydrolipoyllysine-residue (2-methylpropanoyl)transferase] S-(2-methylpropanoyl)dihydrolipoyllysine (R02662, EC 2.3.1.168). Catalysed by 2-oxoisovalerate dehydrogenase E2 component (dihydrolipoyl transacylase): QQ658_14520.
- Maleylpyruvate <=> 3-Fumarylpyruvate (R03868, EC 5.2.1.4). Catalysed by maleylpyruvate isomerase: QQ658_08785.
- L-Phenylalanine <=> 2-Phenylacetamide. L-Phenylalanine + Oxygen <=> 2-Phenylacetamide + CO2 (R00698, EC 1.11.1.21). Catalysed by catalase-peroxidase: katG (QQ658_04905).
- Mandelonitrile <=> Prunasin. Prunasin + H2O <=> Mandelonitrile + D-Glucose (R02558, EC 3.2.1.21). Catalysed by beta-glucosidase: QQ658_09270.
- Prunasin <=> Amygdalin. Prunasin + D-Glucose <=> Amygdalin + H2O (R02985, EC 3.2.1.21). Catalysed by beta-glucosidase: QQ658_09270.
- Quercetin <=> Isoquercitrin. Isoquercitrin + H2O <=> Quercetin + beta-D-Glucose (R13065, EC 3.2.1.21). Catalysed by beta-glucosidase: QQ658_09270.
- 4-Coumaryl alcohol <=> p-Hydroxyphenyl lignin (R04007, EC 1.11.1.21). Catalysed by catalase-peroxidase: katG.
- Coniferyl alcohol <=> Guaiacyl lignin (R02596, EC 1.11.1.21). Catalysed by catalase-peroxidase: katG.
- Sinapyl alcohol <=> Syringyl lignin (R03919, EC 1.11.1.21). Catalysed by catalase-peroxidase: katG.
- Itaconate <=> Itaconyl-CoA. ATP + Itaconate + CoA <=> ADP + Orthophosphate + Itaconyl-CoA (R02404, EC 6.2.1.5). Catalysed by succinyl-CoA synthetase alpha subunit: sucD.
- D-Fructose 6-phosphate <=> D-Fructose 1,6-bisphosphate. Diphosphate + D-Fructose 6-phosphate <=> Orthophosphate + D-Fructose 1,6-bisphosphate (R00764, EC 2.7.1.90). Catalysed by diphosphate-dependent phosphofructokinase: QQ658_07010; ATP-dependent phosphofructokinase / diphosphate-dependent phosphofructokinase: QQ658_09320.

Name of this pathway: Metabolic pathways - Propionimicrobium sp. PCR01-08-3
KEGG pathway prop01100
